Common Pathway For Synthesis of Aromatic Compounds (DAHP synthase to chorismate) in Listeria monocytogenes
Subsystem of Listeria_monocytogenes_FSL_J1-194_SEED_model (yw595/SEED), a genome-scale metabolic model of Listeria monocytogenes. It holds 7 reactions and 11 genes.

1. Shikimate:NADP+ 5-oxidoreductase, EC 1.1.1.282
   NADP + Shikimate ⇌ NADPH + H+ + 3-Dehydroshikimate  (cytosol)
   Genes: (peg.1399) or (peg.141) or (peg.2431)

2. Phosphoenolpyruvate:D-erythrose-4-phosphate, EC 4.1.2.15
   H2O + Phosphoenolpyruvate + D-Erythrose4-phosphate → Phosphate + H+ + DAHP  (cytosol)
   Genes: (peg.1553) or (peg.1554)

3. 2-Dehydro-3-deoxy-D-arabino-heptonate 7-phosphate phosphate-lyase, EC 4.2.3.4
   DAHP → Phosphate + H+ + 5-Dehydroquinate  (cytosol)
   Genes: peg.1961

4. 3-Dehydroquinate hydro-lyase, EC 4.2.1.10
   5-Dehydroquinate → H2O + 3-Dehydroshikimate  (cytosol)
   Genes: peg.142

5. ATP:shikimate 3-phosphotransferase, EC 2.7.1.71
   ATP + Shikimate ⇌ ADP + 3-phosphoshikimate  (cytosol)
   Genes: peg.1742

6. Phosphoenolpyruvate:3-phosphoshikimate, EC 2.5.1.19
   Phosphoenolpyruvate + 3-phosphoshikimate ⇌ Phosphate + H+ + 5-O--1-Carboxyvinyl-3-phosphoshikimate  (cytosol)
   Genes: (peg.1955) or (peg.1956)

7. 5-O-(1-Carboxyvinyl)-3-phosphoshikimate phosphate-lyase, EC 4.2.3.5
   5-O--1-Carboxyvinyl-3-phosphoshikimate → Phosphate + H+ + Chorismate  (cytosol)
   Genes: peg.1962